Glutamate metabolism in Yarrowia lipolytica CLIB122
Subsystem of Model Exported from COBRA Toolbox (hongzhonglu/Unified_Yeast_GEMs_Database), a genome-scale metabolic model of Yarrowia lipolytica CLIB122. It holds 14 reactions and 17 genes.

reaction | equation | compartment | EC | gene rule | PMID
CSNATirp: carnitine O acetyltransferase reverse direction peroxisomal | Acetyl_CoA + L_Carnitine => Coenzyme_A + O_Acetylcarnitine | peroxisome | - | COBRAProtein187 [YALI0B10340g] | -
P5CDm: 1 pyrroline 5 carboxylate dehydrogenase mitochondrial | 2 H2O + Nicotinamide adenine dinucleotide + 1 Pyrroline 5 carboxylate => H + Nicotinamide adenine dinucleotide reduced + L_Glutamate | mitochondrion | 1.2.1.88, 1.5.1.12 | - | -
PGAMT: phosphoglucosamine mutase | D Glucosamine 1 phosphate <=> D Glucosamine 6 phosphate | cytoplasm | 5.4.2.10 | COBRAProtein24 [YALI0E29579g] | -
ACGAM6PS: N acetylglucosamine 6 phosphate synthase | Acetyl_CoA + D Glucosamine 6 phosphate <=> H + N Acetyl D glucosamine 6 phosphate + Coenzyme_A | cytoplasm | 2.3.1.4 | COBRAProtein23 [YALI0D20152g] | -
ACGAMPM: phosphoacetylglucosamine mutase | N Acetyl D glucosamine 6 phosphate <=> N Acetyl D glucosamine 1 phosphate | cytoplasm | 5.4.2.3 | COBRAProtein24 [YALI0E29579g] | -
UDPACGLP: UDP N acetylglucosamine diphosphorylase | H + N Acetyl D glucosamine 1 phosphate + UTP <=> Diphosphate + UDP N acetyl D galactosamine | cytoplasm | 2.7.7.23 | COBRAProtein610 [YALI0E03146g] | -
CHTNS: chitin synthase | UDP N acetyl D galactosamine => H + UDP + Chitin monomer | cytoplasm | - | COBRAProtein176 [YALI0D25938g] or COBRAProtein173 [YALI0B16324g] or COBRAProtein174 [YALI0C24354g] or COBRAProtein175 [YALI0D03179g] or COBRAProtein177 [YALI0E22198g] | -
PYR5CDm: D1 pyrroline 5 carboxylate dehydrogenase mitochondrial | H2O + Nicotinamide adenine dinucleotide phosphate + L Glutamate 5 semialdehyde => 2 H + L_Glutamate + Nicotinamide adenine dinucleotide phosphate reduced | mitochondrion | 1.5.1.12 | COBRAProtein394 [YALI0B09647g] | -
ABTA: 4 aminobutyrate transaminase | 4_Aminobutanoate + 2_Oxoglutarate => L_Glutamate + Succinic_semialdehyde | cytoplasm | 2.6.1.19 | COBRAProtein15 [YALI0E18238g] | -
GLUDy: glutamate dehydrogenase NADP | H2O + Nicotinamide adenine dinucleotide phosphate + L_Glutamate <=> H + Nicotinamide adenine dinucleotide phosphate reduced + 2_Oxoglutarate + Ammonium | cytoplasm | 1.4.1.13, 1.4.1.3, 1.4.1.4 | COBRAProtein202 [YALI0F17820g] | -
GLUSx: glutamate synthase NADH2 | H + Nicotinamide adenine dinucleotide reduced + 2_Oxoglutarate + L_Glutamine => Nicotinamide adenine dinucleotide + 2 L_Glutamate | cytoplasm | 1.4.1.14 | COBRAProtein349 [YALI0B19998g] | -
GLUDC: Glutamate Decarboxylase | H + L_Glutamate => CO2 + 4_Aminobutanoate | cytoplasm | 4.1.1.15 | COBRAProtein341 [YALI0C16753g] and COBRAProtein342 [YALI0F08415g] | -
GLUDxi: glutamate dehydrogenase NAD | H2O + Nicotinamide adenine dinucleotide + L_Glutamate => H + Nicotinamide adenine dinucleotide reduced + 2_Oxoglutarate + Ammonium | cytoplasm | 1.4.1.2, 1.4.1.3, 1.4.1.4 | COBRAProtein343 [YALI0E09603g] | -
SSALy: succinate semialdehyde dehydrogenase NADP | H2O + Nicotinamide adenine dinucleotide phosphate + Succinic_semialdehyde => 2 H + Nicotinamide adenine dinucleotide phosphate reduced + Succinate | cytoplasm | 1.2.1.16, 1.2.1.79 | COBRAProtein583 [YALI0F26191g] | -